KBase model GCF_000253395.1: Transport
Organism: Streptococcus thermophilus JIM 8232
44 reactions and 32 genes.
The model file names no subsystems; reactions are grouped by the subsystem or pathway that their identifiers have in BiGG, VMH, KEGG or MetaCyc, so a group may be only a fragment of its pathway.

1. L-methionine R-oxide transport via ABC system
   H2O [cytosol] + ATP [cytosol] + L-methionine R-oxide [extracellular space] -> ADP [cytosol] + Phosphate [cytosol] + H+ [cytosol] + L-methionine R-oxide [cytosol]
   Genes: STH8232_RS01740 and STH8232_RS08105 and STH8232_RS01755

2. Lead (Pb+2) ABC transporter
   H2O [cytosol] + ATP [cytosol] + Pb [cytosol] -> ADP [cytosol] + Phosphate [cytosol] + H+ [cytosol] + Pb [extracellular space]
   Genes: STH8232_RS04550

3. oligopeptide-transporting ATPase, EC 3.6.3.23, 3.A.1.5.-
   H2O [cytosol] + ATP [cytosol] + L-alanylglycine [extracellular space] -> ADP [cytosol] + Phosphate [cytosol] + H+ [cytosol] + L-alanylglycine [cytosol]
   Genes: (STH8232_RS07220 and STH8232_RS07180 and STH8232_RS07215 and STH8232_RS01215) or (STH8232_RS07190 and STH8232_RS01190 and STH8232_RS01195) or (STH8232_RS01210 and STH8232_RS07185 and STH8232_RS01205) or (STH8232_RS10110 and STH8232_RS10105 and STH8232_RS07200 and STH8232_RS07210 and STH8232_RS01180)

4. Dipeptide transport via ABC system (ala-thr), EC 3.A.1.5.-
   H2O [cytosol] + ATP [cytosol] + ala-L-Thr-L [extracellular space] -> ADP [cytosol] + Phosphate [cytosol] + H+ [cytosol] + ala-L-Thr-L [cytosol]
   Genes: (STH8232_RS07180 and STH8232_RS07220 and STH8232_RS07215 and STH8232_RS01215) or (STH8232_RS07190 and STH8232_RS01190 and STH8232_RS01195) or (STH8232_RS01210 and STH8232_RS07185 and STH8232_RS01205) or (STH8232_RS10110 and STH8232_RS10105 and STH8232_RS07200 and STH8232_RS07210 and STH8232_RS01180)

5. Dipeptide transport via ABC system (ala-glu), EC 3.A.1.5.-
   H2O [cytosol] + ATP [cytosol] + ala-L-glu-L [extracellular space] -> ADP [cytosol] + Phosphate [cytosol] + H+ [cytosol] + ala-L-glu-L [cytosol]
   Genes: (STH8232_RS07220 and STH8232_RS07180 and STH8232_RS07215 and STH8232_RS01215) or (STH8232_RS07190 and STH8232_RS01190 and STH8232_RS01195) or (STH8232_RS01210 and STH8232_RS07185 and STH8232_RS01205) or (STH8232_RS10110 and STH8232_RS10105 and STH8232_RS07200 and STH8232_RS07210 and STH8232_RS01180)

6. salicin transport via PEP:Pyr PTS
   Phosphoenolpyruvate [cytosol] + Salicin [extracellular space] <-> Pyruvate [cytosol] + Salicin-6P [cytosol]
   Genes: STH8232_RS06435

7. Branched chain amino acid:H+ symporter (Leucine)
   H+ [extracellular space] + L-Leucine [extracellular space] <-> H+ [cytosol] + L-Leucine [cytosol]
   Genes: STH8232_RS06765

8. oligopeptide-transporting ATPase, EC 3.6.3.23, 3.A.1.5.-
   H2O [cytosol] + ATP [cytosol] + Cys-Gly [extracellular space] -> ADP [cytosol] + Phosphate [cytosol] + H+ [cytosol] + Cys-Gly [cytosol]
   Genes: (STH8232_RS07220 and STH8232_RS07180 and STH8232_RS01215 and STH8232_RS07215) or (STH8232_RS07190 and STH8232_RS01190 and STH8232_RS01195) or (STH8232_RS01210 and STH8232_RS07185 and STH8232_RS01205) or (STH8232_RS10110 and STH8232_RS10105 and STH8232_RS07200 and STH8232_RS07210 and STH8232_RS01180)

9. Ammonia transport via diffusion
   NH3 [extracellular space] <-> NH3 [cytosol]
   Genes: STH8232_RS02685

10. oligopeptide-transporting ATPase, EC 3.6.3.23, 3.A.1.5.-
   H2O [cytosol] + ATP [cytosol] + Gly-Met [extracellular space] -> ADP [cytosol] + Phosphate [cytosol] + H+ [cytosol] + Gly-Met [cytosol]
   Genes: (STH8232_RS07180 and STH8232_RS07220 and STH8232_RS07215 and STH8232_RS01215) or (STH8232_RS07190 and STH8232_RS01190 and STH8232_RS01195) or (STH8232_RS01210 and STH8232_RS07185 and STH8232_RS01205) or (STH8232_RS10110 and STH8232_RS10105 and STH8232_RS07200 and STH8232_RS07210 and STH8232_RS01180)

11. oligopeptide-transporting ATPase, EC 3.6.3.23, 3.A.1.5.-
   H2O [cytosol] + ATP [cytosol] + ala-L-asp-L [extracellular space] -> ADP [cytosol] + Phosphate [cytosol] + H+ [cytosol] + ala-L-asp-L [cytosol]
   Genes: (STH8232_RS07220 and STH8232_RS07180 and STH8232_RS07215 and STH8232_RS01215) or (STH8232_RS07190 and STH8232_RS01190 and STH8232_RS01195) or (STH8232_RS01210 and STH8232_RS07185 and STH8232_RS01205) or (STH8232_RS10110 and STH8232_RS10105 and STH8232_RS07200 and STH8232_RS07210 and STH8232_RS01180)

12. Branched chain amino acid:H+ symporter (Isoleucine)
   H+ [extracellular space] + L-Isoleucine [extracellular space] <-> H+ [cytosol] + L-Isoleucine [cytosol]
   Genes: STH8232_RS06765

13. Gly-Phe ABC transporters, EC 3.A.1.5.-
   H2O [cytosol] + ATP [cytosol] + Gly-Phe [extracellular space] -> ADP [cytosol] + Phosphate [cytosol] + H+ [cytosol] + Gly-Phe [cytosol]
   Genes: (STH8232_RS07180 and STH8232_RS07220 and STH8232_RS01215 and STH8232_RS07215) or (STH8232_RS07190 and STH8232_RS01190 and STH8232_RS01195) or (STH8232_RS01210 and STH8232_RS07185 and STH8232_RS01205) or (STH8232_RS10110 and STH8232_RS10105 and STH8232_RS07200 and STH8232_RS07210 and STH8232_RS01180)

14. Gly-Cys ABC transporters, EC 3.A.1.5.-
   H2O [cytosol] + ATP [cytosol] + Gly-Cys [extracellular space] -> ADP [cytosol] + Phosphate [cytosol] + H+ [cytosol] + Gly-Cys [cytosol]
   Genes: (STH8232_RS07180 and STH8232_RS07220 and STH8232_RS01215 and STH8232_RS07215) or (STH8232_RS07190 and STH8232_RS01190 and STH8232_RS01195) or (STH8232_RS01210 and STH8232_RS07185 and STH8232_RS01205) or (STH8232_RS10110 and STH8232_RS10105 and STH8232_RS07200 and STH8232_RS07210 and STH8232_RS01180)

15. oligopeptide-transporting ATPase, EC 3.6.3.23, 3.A.1.5.-
   H2O [cytosol] + ATP [cytosol] + Gly-Gln [extracellular space] -> ADP [cytosol] + Phosphate [cytosol] + H+ [cytosol] + Gly-Gln [cytosol]
   Genes: (STH8232_RS07220 and STH8232_RS07180 and STH8232_RS01215 and STH8232_RS07215) or (STH8232_RS07190 and STH8232_RS01190 and STH8232_RS01195) or (STH8232_RS01210 and STH8232_RS07185 and STH8232_RS01205) or (STH8232_RS10110 and STH8232_RS10105 and STH8232_RS07200 and STH8232_RS07210 and STH8232_RS01180)

16. riboflavin transport in via proton symport
   H+ [extracellular space] + Riboflavin [extracellular space] <-> H+ [cytosol] + Riboflavin [cytosol]
   Genes: STH8232_RS01605

17. ZN2t4
   Zn2+ [cytosol] + H+ [extracellular space] + K+ [extracellular space] <-> Zn2+ [extracellular space] + H+ [cytosol] + K+ [cytosol]
   Genes: STH8232_RS04950

18. Gly-Try ABC transporters, EC 3.A.1.5.-
   H2O [cytosol] + ATP [cytosol] + Gly-Tyr [extracellular space] -> ADP [cytosol] + Phosphate [cytosol] + H+ [cytosol] + Gly-Tyr [cytosol]
   Genes: (STH8232_RS07220 and STH8232_RS07180 and STH8232_RS07215 and STH8232_RS01215) or (STH8232_RS07190 and STH8232_RS01190 and STH8232_RS01195) or (STH8232_RS01210 and STH8232_RS07185 and STH8232_RS01205) or (STH8232_RS10110 and STH8232_RS10105 and STH8232_RS07200 and STH8232_RS07210 and STH8232_RS01180)

19. Proton sodium antiport
   H+ [cytosol] + Na+ [extracellular space] <-> H+ [extracellular space] + Na+ [cytosol]
   Genes: STH8232_RS08155 or STH8232_RS08155

20. cobalt transport in/out via permease (no H+)
   Co2+ [cytosol] <-> Co2+ [extracellular space]
   Genes: STH8232_RS08650 and STH8232_RS07790

21. L-methionine S-oxide transport via ABC system
   H2O [cytosol] + ATP [cytosol] + L-Methionine S-oxide [extracellular space] -> ADP [cytosol] + Phosphate [cytosol] + H+ [cytosol] + L-Methionine S-oxide [cytosol]
   Genes: STH8232_RS01740 and STH8232_RS08105 and STH8232_RS01755

22. chlorideion transport out via diffusion
   Cl- [cytosol] <-> Cl- [extracellular space]
   Genes: STH8232_RS05960 and STH8232_RS05615

23. oligopeptide-transporting ATPase, EC 3.6.3.23, 3.A.1.5.-
   H2O [cytosol] + ATP [cytosol] + Ala-Leu [extracellular space] -> ADP [cytosol] + Phosphate [cytosol] + H+ [cytosol] + Ala-Leu [cytosol]
   Genes: (STH8232_RS07220 and STH8232_RS07180 and STH8232_RS01215 and STH8232_RS07215) or (STH8232_RS07190 and STH8232_RS01190 and STH8232_RS01195) or (STH8232_RS01210 and STH8232_RS07185 and STH8232_RS01205) or (STH8232_RS10110 and STH8232_RS10105 and STH8232_RS07200 and STH8232_RS07210 and STH8232_RS01180)

24. cadminum transport out via antiport
   H+ [extracellular space] + K+ [extracellular space] + Cd2+ [cytosol] <-> H+ [cytosol] + K+ [cytosol] + Cd2+ [extracellular space]
   Genes: STH8232_RS04950

25. oligopeptide-transporting ATPase, EC 3.6.3.23
   H2O [cytosol] + ATP [cytosol] + gly-asp-L [extracellular space] -> ADP [cytosol] + Phosphate [cytosol] + H+ [cytosol] + gly-asp-L [cytosol]
   Genes: (STH8232_RS07180 and STH8232_RS07220 and STH8232_RS07215 and STH8232_RS01215) or (STH8232_RS07190 and STH8232_RS01190 and STH8232_RS01195) or (STH8232_RS01210 and STH8232_RS07185 and STH8232_RS01205) or (STH8232_RS10110 and STH8232_RS10105 and STH8232_RS07200 and STH8232_RS07210 and STH8232_RS01180)

26. Dipeptide transport via ABC system (gly-pro-L), EC 3.A.1.5.-
   H2O [cytosol] + ATP [cytosol] + gly-pro-L [extracellular space] -> ADP [cytosol] + Phosphate [cytosol] + H+ [cytosol] + gly-pro-L [cytosol]
   Genes: (STH8232_RS07180 and STH8232_RS07220 and STH8232_RS01215 and STH8232_RS07215) or (STH8232_RS07190 and STH8232_RS01190 and STH8232_RS01195) or (STH8232_RS01210 and STH8232_RS07185 and STH8232_RS01205) or (STH8232_RS10110 and STH8232_RS10105 and STH8232_RS07200 and STH8232_RS07210 and STH8232_RS01180)

27. Gly-Leu ABC transporters, EC 3.A.1.5.-
   H2O [cytosol] + ATP [cytosol] + Gly-Leu [extracellular space] -> ADP [cytosol] + Phosphate [cytosol] + H+ [cytosol] + Gly-Leu [cytosol]
   Genes: (STH8232_RS07180 and STH8232_RS07220 and STH8232_RS01215 and STH8232_RS07215) or (STH8232_RS07190 and STH8232_RS01190 and STH8232_RS01195) or (STH8232_RS01210 and STH8232_RS07185 and STH8232_RS01205) or (STH8232_RS10110 and STH8232_RS10105 and STH8232_RS07200 and STH8232_RS07210 and STH8232_RS01180)

28. Biotin ABC transporter
   H2O [cytosol] + ATP [cytosol] + BIOT [extracellular space] -> ADP [cytosol] + Phosphate [cytosol] + H+ [cytosol] + BIOT [cytosol]
   Genes: STH8232_RS03830

29. O2 transport via diffusion
   O2 [extracellular space] <-> O2 [cytosol]

30. Dipeptide transport via ABC system (gly-glu)
   H2O [cytosol] + ATP [cytosol] + gly-glu-L [extracellular space] -> ADP [cytosol] + Phosphate [cytosol] + H+ [cytosol] + gly-glu-L [cytosol]
   Genes: (STH8232_RS07180 and STH8232_RS07220 and STH8232_RS01215 and STH8232_RS07215) or (STH8232_RS07190 and STH8232_RS01190 and STH8232_RS01195) or (STH8232_RS01210 and STH8232_RS07185 and STH8232_RS01205) or (STH8232_RS10110 and STH8232_RS10105 and STH8232_RS07200 and STH8232_RS07210 and STH8232_RS01180)

31. L-valine transport in via proton symport
   H+ [extracellular space] + L-Valine [extracellular space] <-> H+ [cytosol] + L-Valine [cytosol]
   Genes: STH8232_RS06765

32. oligopeptide-transporting ATPase, EC 3.6.3.23, 3.A.1.5.-
   H2O [cytosol] + ATP [cytosol] + Ala-Gln [extracellular space] -> ADP [cytosol] + Phosphate [cytosol] + H+ [cytosol] + Ala-Gln [cytosol]
   Genes: (STH8232_RS07180 and STH8232_RS07220 and STH8232_RS07215 and STH8232_RS01215) or (STH8232_RS07190 and STH8232_RS01190 and STH8232_RS01195) or (STH8232_RS01210 and STH8232_RS07185 and STH8232_RS01205) or (STH8232_RS10110 and STH8232_RS10105 and STH8232_RS07200 and STH8232_RS07210 and STH8232_RS01180)

33. Uracil permease, EC 2.A.40.-.-
   H+ [extracellular space] + Uracil [extracellular space] <-> H+ [cytosol] + Uracil [cytosol]
   Genes: STH8232_RS02815

34. Dipeptide transport via ABC system (met-ala), EC 3.A.1.5.-
   H2O [cytosol] + ATP [cytosol] + met-L-ala-L [extracellular space] -> ADP [cytosol] + Phosphate [cytosol] + H+ [cytosol] + met-L-ala-L [cytosol]
   Genes: (STH8232_RS07220 and STH8232_RS07180 and STH8232_RS01215 and STH8232_RS07215) or (STH8232_RS07190 and STH8232_RS01190 and STH8232_RS01195) or (STH8232_RS01210 and STH8232_RS07185 and STH8232_RS01205) or (STH8232_RS10110 and STH8232_RS10105 and STH8232_RS07200 and STH8232_RS07210 and STH8232_RS01180)

35. Dipeptide transport via ABC system (gly-asn), EC 3.A.1.5.-
   H2O [cytosol] + ATP [cytosol] + gly-asn-L [extracellular space] -> ADP [cytosol] + Phosphate [cytosol] + H+ [cytosol] + gly-asn-L [cytosol]
   Genes: (STH8232_RS07220 and STH8232_RS07180 and STH8232_RS07215 and STH8232_RS01215) or (STH8232_RS07190 and STH8232_RS01190 and STH8232_RS01195) or (STH8232_RS01210 and STH8232_RS07185 and STH8232_RS01205) or (STH8232_RS10110 and STH8232_RS10105 and STH8232_RS07200 and STH8232_RS07210 and STH8232_RS01180)

36. oligopeptide-transporting ATPase, EC 3.6.3.23, 3.A.1.5.-
   H2O [cytosol] + ATP [cytosol] + Ala-His [extracellular space] -> ADP [cytosol] + Phosphate [cytosol] + H+ [cytosol] + Ala-His [cytosol]
   Genes: (STH8232_RS07180 and STH8232_RS07220 and STH8232_RS01215 and STH8232_RS07215) or (STH8232_RS07190 and STH8232_RS01190 and STH8232_RS01195) or (STH8232_RS01210 and STH8232_RS07185 and STH8232_RS01205) or (STH8232_RS10110 and STH8232_RS10105 and STH8232_RS07200 and STH8232_RS07210 and STH8232_RS01180)

37. CO2 transporter via diffusion
   CO2 [extracellular space] <-> CO2 [cytosol]

38. sulfate transport in via proton symport, EC 2.A.53.-.-
   Sulfate [extracellular space] + H+ [extracellular space] -> Sulfate [cytosol] + H+ [cytosol]

39. Glycoaldehydye reversible transport
   Glycolaldehyde [cytosol] -> Glycolaldehyde [extracellular space]

40. transport of 4-hydroxybenzyl alcohol [extraorganism-cytosol](passive)
   4-Hydroxy-benzylalcohol [cytosol] -> 4-Hydroxy-benzylalcohol [extracellular space]

41. Copper transport via ABC system
   H2O [cytosol] + ATP [cytosol] + Cu2+ [extracellular space] -> ADP [cytosol] + Phosphate [cytosol] + Cu2+ [cytosol] + H+ [cytosol]
   Genes: STH8232_RS07870 and STH8232_RS04550

42. Copper-transporting ATPase, EC 3.6.3.-, 3.6.3.4, 3.A.3.-.-
   H2O [cytosol] + ATP [cytosol] + Cu2+ [cytosol] -> ADP [cytosol] + Phosphate [cytosol] + Cu2+ [extracellular space] + H+ [cytosol]
   Genes: STH8232_RS07870 and STH8232_RS04550

43. Mg2+-importing ATPase, EC 3.6.3.2, 7.2.2.m
   H2O [cytosol] + ATP [cytosol] + Mg [extracellular space] -> ADP [cytosol] + Phosphate [cytosol] + H+ [cytosol] + Mg [cytosol]

44. magnesium transport in/out via permease (no H+), EC 1.A.35.-.-
   Mg [cytosol] <-> Mg [extracellular space]
   Genes: STH8232_RS08650 and STH8232_RS07790